Cardiolipin Biosynthesis CL(10:0/10:0/10:0/16:0) (SMP0175280, PW176972)

Organism: Homo sapiens
Category: Metabolite Pathway / Metabolic

Reactions among these elements
1. Dihydroxyacetone phosphate + NADH => Glycerol 3-phosphate + NAD; catalysed by Glycerol-3-phosphate dehydrogenase [NAD(+)], cytoplasmic (GPD1)
2. Decanoyl-CoA + Glycerol 3-phosphate => Coenzyme A + LysoPA(10:0/0:0); catalysed by Glycerol-3-phosphate acyltransferase (GPAM), glycerol-3-phosphate acyltransferase
3. LysoPA(10:0/0:0) + Decanoyl-CoA => Coenzyme A + PA(10:0/10:0); catalysed by 1-Acyl-sn-glycerol-3-phosphate acyltransferase epsilon

Proteins
Glycerol-3-phosphate dehydrogenase [NAD(+)], cytoplasmic (GPD1, P21695); 1-Acyl-sn-glycerol-3-phosphate acyltransferase epsilon (AGPAT5, Q9NUQ2); Phosphatidate cytidylyltransferase 2 (CDS2, O95674); CDP-diacylglycerol--glycerol-3-phosphate 3-phosphatidyltransferase, mitochondrial (PGS1, Q32NB8); Phosphatidylglycerophosphatase and protein-tyrosine phosphatase 1 (PTPMT1, Q8WUK0); Cardiolipin synthase (CRLS1, Q9UJA2); Glycerol-3-phosphate acyltransferase

Genes in the diagram
GPAM

Metabolites
CDP-DG(10:0/10:0); CDP-DG(10:0/16:0); Coenzyme A; Cytidine monophosphate; Cytidine triphosphate; Decanoyl-CoA; Dihydroxyacetone phosphate; Glycerol 3-phosphate; Hydrogen Ion; LysoPA(10:0/0:0); NAD; NADH; PA(10:0/10:0); PG(16:0/16:0); PGP(10:0/10:0); Phosphate; Pyrophosphate; Water

Description
Cardiolipin (CL) is an important component of the inner mitochondrial membrane where it constitutes about 20% of the total lipid composition. It is essential for the optimal function of numerous enzymes that are involved in mitochondrial energy metabolism (Wikipedia). Cardiolipin biosynthesis occurs mainly in the mitochondria, but there also exists an alternative synthesis route for CDP-diacylglycerol that takes place in the endoplasmic reticulum. This second route may supplement this pathway. All membrane-localized enzymes are coloured dark green in the image. First, dihydroxyacetone phosphate (or glycerone phosphate) from glycolysis is used by the cytosolic enzyme glycerol-3-phosphate dehydrogenase [NAD(+)] to synthesize sn-glycerol 3-phosphate. Second, the mitochondrial outer membrane enzyme glycerol-3-phosphate acyltransferase esterifies an acyl-group to the sn-1 position of sn-glycerol 3-phosphate to form 1-acyl-sn-glycerol 3-phosphate (lysophosphatidic acid or LPA). Third, the enzyme 1-acyl-sn-glycerol-3-phosphate acyltransferase converts LPA into phosphatidic acid (PA or 1,2-diacyl-sn-glycerol 3-phosphate) by esterifying an acyl-group to the sn-2 position of the glycerol backbone. PA is then transferred to the inner mitochondrial membrane to continue cardiolipin synthesis. Fourth, magnesium-dependent phosphatidate cytidylyltransferase catalyzes the conversion of PA into CDP-diacylglycerol. Fifth, CDP-diacylglycerol--glycerol-3-phosphate 3-phosphatidyltransferase synthesizes phosphatidylglycerophosphate (PGP). Sixth, phosphatidylglycerophosphatase and protein-tyrosine phosphatase dephosphorylates PGP to form phosphatidylglycerol (PG). Last, cardiolipin synthase catalyzes the synthesis of cardiolipin by transferring a phosphatidyl group from a second CDP-diacylglycerol to PG. It requires a divalent metal cation cofactor.

References
PMID 16678169, PMID 21173190, PMID 22409430, PMID 18238778, PMID 16460752, PMID 24549054, PMID 7772607, PMID 14702039, PMID 17974005